A KEGG organism pathway
Organism: Gemella sp. ND 6198 (Prokaryotes > Bacteria > Bacilli > Gemella)
The steps and any description are KEGG's general ones. This genome's genes are matched to them by orthology.
Only part of this genome's gene assignments is listed here.

Reactions
D-Glucose 1-phosphate <=> UDP-glucose. UTP + D-Glucose 1-phosphate <=> Diphosphate + UDP-glucose (R00289, EC 2.7.7.9). Catalysed by UTP--glucose-1-phosphate uridylyltransferase: galU (CG018_01710).
N-Acetyl-alpha-D-glucosamine 1-phosphate => UDP-N-acetyl-alpha-D-glucosamine. UTP + N-Acetyl-alpha-D-glucosamine 1-phosphate <=> Diphosphate + UDP-N-acetyl-alpha-D-glucosamine (R00416, EC 2.7.7.23). Catalysed by bifunctional UDP-N-acetylglucosamine pyrophosphorylase / glucosamine-1-phosphate N-acetyltransferase: glmU (CG018_01020).

Name of this pathway: O-Antigen nucleotide sugar biosynthesis - Gemella sp. ND 6198
KEGG pathway geq00541
Class: Metabolism > Glycan biosynthesis and metabolism
